One subsystem of CL_bin_12_pep (JianfengLiu1/Biohydrogen_GEMs_iMeta), a genome-scale metabolic model of an organism or community that the file does not name: 45 reactions and 7 genes.
The model file names no subsystems; reactions are grouped by the subsystem or pathway that their identifiers have in BiGG, VMH, KEGG or MetaCyc, so a group may be only a fragment of its pathway.

1. O3-Acetyl-L-serine acetate-lyase (adding hydrogen sulfide)
   O-Acetyl-L-serine + Reduced thioredoxin + Thiosulfate => Acetate + L-Cysteine + Sulfite + Oxidized thioredoxin + H+  (cytosol)
   Genes: CL_bin_12_GM000747

2. Gly-Cys aminopeptidase
   Gly-Cys + H2O <=> L-Cysteine + Glycine + H+  (cytosol)
   Genes: CL_bin_12_GM001398

3. Aspartate transaminase
   2-Oxoglutarate + L-Cysteine + H+ <=> Mercaptopyruvate + L-Glutamate  (cytosol)

4. Acetyldiaminopimelate transaminase
   2-Oxoglutarate + N6 Acetyl LL 2 6 diaminoheptanedioate + H+ <=> N Acetyl L 2 amino 6 oxopimelate + L-Glutamate  (cytosol)

5. Aminopeptidase
   Ala L glu L + H2O <=> L-Alanine + L-Glutamate  (cytosol)
   Genes: CL_bin_12_GM001398

6. Aminopeptidase
   Ala-Gln + H2O <=> L-Alanine + L-Glutamine  (cytosol)
   Genes: CL_bin_12_GM001398

7. Aminopeptidase
   Ala L asp L + H2O <=> L-Alanine + L-Aspartate  (cytosol)
   Genes: CL_bin_12_GM001398

8. Aminopeptidase
   H2O + H+ + Met L ala L C8H16N2O3S <=> L-Alanine + L-Methionine  (cytosol)
   Genes: CL_bin_12_GM001398

9. Aminopeptidase
   Ala-L-Thr-L + H2O <=> L-Alanine + L-Threonine  (cytosol)
   Genes: CL_bin_12_GM001398

10. Aminopeptidase
   L-alanylglycine + H2O <=> L-Alanine + Glycine  (cytosol)
   Genes: CL_bin_12_GM001398

11. Aminopeptidase
   Ala-Leu + H2O <=> L-Alanine + L-Leucine  (cytosol)
   Genes: CL_bin_12_GM001398

12. Aminopeptidase
   Ala-His + H2O <=> L-Alanine + L-Histidine  (cytosol)
   Genes: CL_bin_12_GM001398

13. Gly-Leu aminopeptidase
   Gly-Leu + H2O <=> Glycine + L-Leucine + H+  (cytosol)
   Genes: CL_bin_12_GM001398

14. Aminopeptidase
   Gly asn L + H2O <=> L-Asparagine + Glycine  (cytosol)
   Genes: CL_bin_12_GM001398

15. Aminopeptidase
   Gly asp L + H2O <=> L-Aspartate + Glycine  (cytosol)
   Genes: CL_bin_12_GM001398

16. Aminopeptidase
   Gly-Gln + H2O <=> L-Glutamine + Glycine  (cytosol)
   Genes: CL_bin_12_GM001398

17. Carbamoyl-phosphate synthase (glutamine-hydrolysing)
   2 ATP + L-Glutamine + H2O + Bicarbonate => 2 ADP + Carbamoyl phosphate + L-Glutamate + 2 H+ + Phosphate  (cytosol)
   Genes: CL_bin_12_GM000246

18. Ornithine carbamoyltransferase
   Carbamoyl phosphate + Ornithine <=> L-Citrulline + H+ + Phosphate  (cytosol)
   Genes: CL_bin_12_GM000510

19. Aminopeptidase
   Gly glu L + H2O <=> L-Glutamate + Glycine  (cytosol)
   Genes: CL_bin_12_GM001398

20. Ornithine transacetylase, EC 2.3.1.35
   N2-Acetyl-L-ornithine + L-Glutamate <=> N-Acetyl-L-glutamate + Ornithine  (cytosol)
   Rhea http://identifiers.org/rhea/15349,http://identifiers.org/rhea/15350,http://identifiers.org/rhea/15351,http://identifiers.org/rhea/15352

21. Aminopeptidase
   Gly-Met + H2O <=> Glycine + L-Methionine  (cytosol)
   Genes: CL_bin_12_GM001398

22. Gly-Phe aminopeptidase
   Gly-Phe + H2O <=> Glycine + L-Phenylalanine + H+  (cytosol)
   Genes: CL_bin_12_GM001398

23. Gly-Try aminopeptidase
   Gly-Tyr + H2O <=> Glycine + L-Tyrosine + H+  (cytosol)
   Genes: CL_bin_12_GM001398

24. Phospho-threonine phosphatase
   H2O + L-Threonine O-3-phosphate <=> Phosphate + L-Threonine  (cytosol)
   Genes: CL_bin_12_GM000447

25. Aminopeptidase
   Gly pro L C7H12N2O3 + H2O => Glycine + H+ + L-Proline  (cytosol)
   Genes: CL_bin_12_GM001398

26. Aminopeptidase
   H2O + Lysine-glutamine-glycine tripeptide => L-Glutamate + Glycine + L-Lysine  (cytosol)
   Genes: CL_bin_12_GM001398

27. Aminopeptidase
   Glycine-glycine-glutamine tripeptide + H2O => L-Glutamine + 2 Glycine  (cytosol)
   Genes: CL_bin_12_GM001398

28. Aminopeptidase
   H2O + Serine-glutamine-glycine tripeptide => L-Glutamate + Glycine + L-Serine  (cytosol)
   Genes: CL_bin_12_GM001398

29. 2 oxobutanoyl coa phosphotransacetylation
   2-Methylbutanoyl-CoA + Phosphate => 2 methylbutanoyl p + CoA  (cytosol)
   Genes: CL_bin_12_GM001271

30. 2 methylbutanoyl p acyl kinase
   2 methylbutanoyl p + ADP => 2 methyl butanoic acid + ATP  (cytosol)
   Genes: CL_bin_12_GM001003

31. 2 methylbutanoic acid transport H symport
   2 methyl butanoic acid [cytosol] + H+ [cytosol] <=> 2 methyl butanoic acid [extracellular space] + H+ [extracellular space]

32. Isovaleryl coa phosphotransacetylation
   Isovaleryl-CoA + Phosphate => CoA + Isovaleryl phosphate  (cytosol)
   Genes: CL_bin_12_GM001271

33. Isovaleryl p acyl kinase
   ADP + Isovaleryl phosphate => 3 methylbutanoic acid + ATP  (cytosol)
   Genes: CL_bin_12_GM001003

34. Isobutyryl phosphotransacetylase
   Isobutyryl-CoA + Phosphate => CoA + Isobutyryl phosphate  (cytosol)
   Genes: CL_bin_12_GM001271

35. Isobutyryl p acyl kinase
   ADP + Isobutyryl phosphate => 2 methylpropanoic acid + ATP  (cytosol)
   Genes: CL_bin_12_GM001003

36. 2 methylpropanoic acid transport H symport
   2 methylpropanoic acid [cytosol] + H+ [cytosol] <=> 2 methylpropanoic acid [extracellular space] + H+ [extracellular space]

37. Phosphoserine:homoserine phosphotransferase
   L-Homoserine + O-Phospho-L-serine => O-Phospho-L-homoserine + L-Serine  (cytosol)

38. Threonine synthase
   H2O + O-Phospho-L-homoserine => H+ + Phosphate + L-Threonine  (cytosol)

39. Histidinol-phosphatase
   H2O + L-Histidinol phosphate => L-Histidinol + H+ + Phosphate  (cytosol)

40. 3-isopropylmalate dehydrogenase
   3-Carboxy-2-hydroxy-4-methylpentanoate + NAD+ => (2S)-2-isopropyl-3-oxosuccinate + H+ + NADH  (cytosol)

41. (2S)-2-isopropyl-3-oxosuccinate decarboxylation (spontaneous)
   (2S)-2-isopropyl-3-oxosuccinate + H+ => 4-Methyl-2-oxopentanoate + CO2  (cytosol)

42. 3-deoxy-D-arabino-heptulosonate 7-phosphate synthetase
   D-Erythrose 4-phosphate + H2O + Phosphoenolpyruvate => 2-Dehydro-3-deoxy-D-arabino-heptonate 7-phosphate + H+ + Phosphate  (cytosol)

43. 3-dehydroquinate synthase
   2-Dehydro-3-deoxy-D-arabino-heptonate 7-phosphate => 3-Dehydroquinate + H+ + Phosphate  (cytosol)

44. 3-phosphoshikimate 1-carboxyvinyltransferase
   Phosphoenolpyruvate + Shikimate 5-phosphate <=> 5-O-(1-Carboxyvinyl)-3-phosphoshikimate + H+ + Phosphate  (cytosol)

45. Chorismate synthase
   5-O-(1-Carboxyvinyl)-3-phosphoshikimate => Chorismate + H+ + Phosphate  (cytosol)

Genes: CL_bin_12_GM001003, CL_bin_12_GM000747, CL_bin_12_GM001398, CL_bin_12_GM000246, CL_bin_12_GM000510, CL_bin_12_GM001271, CL_bin_12_GM000447

Subsystem: Amino Acid Metabolism